Carnitine shuttle (peroxisomal) in Homo sapiens
Subsystem of blankName (saracardoso/Metabolic_Models), a genome-scale metabolic model of Homo sapiens. It holds 8 reactions and 7 genes.

- L-carnitine [cytosol] + malonyl-carnitin [peroxisome] <=> L-carnitine [peroxisome] + malonyl-carnitin [cytosol]. MAR03027, no gene assigned. PMID 14598172, 18406340, 6361812, 8132483, 1735445, 1988962, 2351134, 2355017, 7892212.
- CoA + malonyl-carnitin <=> L-carnitine + malonyl-CoA in the peroxisome. MAR03028 (EC 2.3.1.21), encoded by CPT1A or CPT1C or CPT1B. PMID 1735445, 1988962, 2355017, 6361812, 7892212.
- L-carnitine [cytosol] + L-octanoylcarnitine [peroxisome] <=> L-carnitine [peroxisome] + L-octanoylcarnitine [cytosol]. MAR03033, encoded by SLC25A20 or SLC25A29. PMID 14598172, 18406340, 6361812, 8132483, 1735445, 1988962, 2351134, 2355017, 7892212.
- CoA + L-octanoylcarnitine <=> L-carnitine + octanoyl-CoA in the peroxisome. MAR03034 (EC 2.3.1.137), encoded by CROT. PMID 1735445, 1988962, 2355017, 6361812, 7892212.
- L-carnitine [cytosol] + O-propanoylcarnitine [peroxisome] <=> L-carnitine [peroxisome] + O-propanoylcarnitine [cytosol]. MAR03035, encoded by SLC25A20 or SLC25A29.
- CoA + O-propanoylcarnitine <=> L-carnitine + propanoyl-CoA in the peroxisome. MAR03037 (EC 2.3.1.137), encoded by CRAT. PMID 2351134, 12562770.
- L-carnitine [cytosol] + O-acetylcarnitine [peroxisome] => L-carnitine [peroxisome] + O-acetylcarnitine [cytosol]. MAR03029, encoded by CRAT. PMID 14598172, 1735445, 18406340, 1988962, 2351134, 2355017, 6361812, 7892212, 8132483. Closed in the default model.
- CoA + O-acetylcarnitine => acetyl-CoA + L-carnitine in the peroxisome. MAR03030 (EC 2.3.1.7), encoded by CRAT. PMID 2351134, 12562770, 14598172, 2351134, 6361812, 8132483. Closed in the default model.